Pathway: Biosynthesis of cofactors - Treponema brennaborense
KEGG pathway tbe01240
Organism: Treponema brennaborense (Prokaryotes > Bacteria > Spirochaetota > Treponema)
Derived from the reference map by orthology, which does not show that the pathway is active here.
Only part of this genome's gene assignments is listed here.
Class: Pathway map

Adenine ribonucleotide biosynthesis, IMP => ADP,ATP (module M00049, complete in this genome):
1. IMP => N6-(1,2-Dicarboxyethyl)-AMP. GTP + IMP + L-Aspartate <=> GDP + Orthophosphate + N6-(1,2-Dicarboxyethyl)-AMP (R01135, EC 6.3.4.4). Catalysed by adenylosuccinate synthase: Trebr_1884.
2. N6-(1,2-Dicarboxyethyl)-AMP => AMP. N6-(1,2-Dicarboxyethyl)-AMP <=> Fumarate + AMP (R01083, EC 4.3.2.2). Catalysed by adenylosuccinate lyase: Trebr_1674.
3. AMP => ADP. ATP + AMP <=> 2 ADP (R00127, EC 2.7.4.3). Catalysed by adenylate kinase: Trebr_0729.
4. ADP => ATP. ATP + NDP <=> ADP + Nucleoside triphosphate (R00331, EC 2.7.4.6). Catalysed by nucleoside-diphosphate kinase: Trebr_1077.

Pimeloyl-ACP biosynthesis, BioC-BioH pathway, malonyl-ACP => pimeloyl-ACP (module M00572, partly present):
1. Malonyl-[acyl-carrier protein] => Malonyl-[acp] methyl ester. Reaction R09543.
2. Malonyl-[acp] methyl ester => 3-Ketoglutaryl-[acp] methyl ester. Malonyl-[acp] methyl ester + Malonyl-[acyl-carrier protein] <=> 3-Ketoglutaryl-[acp] methyl ester + CO2 + Acyl-carrier protein (R10115, EC 2.3.1.179). Catalysed by 3-oxoacyl-[acyl-carrier-protein] synthase II: Trebr_0697, Trebr_2153.
3. 3-Ketoglutaryl-[acp] methyl ester => 3-Hydroxyglutaryl-[acp] methyl ester. 3-Ketoglutaryl-[acp] methyl ester + NADPH + H+ <=> 3-Hydroxyglutaryl-[acp] methyl ester + NADP+ (R10116, EC 1.1.1.100). Catalysed by 3-oxoacyl-[acyl-carrier protein] reductase: Trebr_0696, Trebr_1562.
4. 3-Hydroxyglutaryl-[acp] methyl ester => Enoylglutaryl-[acp] methyl ester. 3-Hydroxyglutaryl-[acp] methyl ester <=> Enoylglutaryl-[acp] methyl ester + H2O (R10117, EC 4.2.1.59). Catalysed by 3-hydroxyacyl-[acyl-carrier-protein] dehydratase: Trebr_0698.
5. Enoylglutaryl-[acp] methyl ester => Glutaryl-[acp] methyl ester. Reaction R10118.
6. Glutaryl-[acp] methyl ester => 3-Ketopimeloyl-[acp] methyl ester. Glutaryl-[acp] methyl ester + Malonyl-[acyl-carrier protein] <=> 3-Ketopimeloyl-[acp] methyl ester + CO2 + Acyl-carrier protein (R10119, EC 2.3.1.179). Catalysed by 3-oxoacyl-[acyl-carrier-protein] synthase II: Trebr_0697, Trebr_2153.
7. 3-Ketopimeloyl-[acp] methyl ester => 3-Hydroxypimeloyl-[acp] methyl ester. 3-Ketopimeloyl-[acp] methyl ester + NADPH + H+ <=> 3-Hydroxypimeloyl-[acp] methyl ester + NADP+ (R10120, EC 1.1.1.100). Catalysed by 3-oxoacyl-[acyl-carrier protein] reductase: Trebr_0696, Trebr_1562.
8. 3-Hydroxypimeloyl-[acp] methyl ester => Enoylpimeloyl-[acp] methyl ester. 3-Hydroxypimeloyl-[acp] methyl ester <=> Enoylpimeloyl-[acp] methyl ester + H2O (R10121, EC 4.2.1.59). Catalysed by 3-hydroxyacyl-[acyl-carrier-protein] dehydratase: Trebr_0698.
9. Enoylpimeloyl-[acp] methyl ester => Pimeloyl-[acyl-carrier protein] methyl ester. Reaction R10122.
10. Pimeloyl-[acyl-carrier protein] methyl ester => Pimeloyl-[acyl-carrier protein]. Reaction R09725.

Pyrimidine ribonucleotide biosynthesis, UMP => UDP/UTP,CDP/CTP (module M00052, partly present):
1. UMP <=> UDP. ATP + UMP <=> ADP + UDP (R00158, EC 2.7.4.22). Catalysed by uridylate kinase: Trebr_1466.
2. UDP <=> UTP. ATP + UDP <=> ADP + UTP (R00156, EC 2.7.4.6). Catalysed by nucleoside-diphosphate kinase: Trebr_1077.
3. UTP => CTP. Reaction R00571 or R00573.
4. CTP <=> CDP. ATP + CDP <=> ADP + CTP (R00570, EC 2.7.4.6). Catalysed by nucleoside-diphosphate kinase: Trebr_1077.

C1-unit interconversion, prokaryotes (module M00140, partly present):
1. Tetrahydrofolate => 5,10-Methylenetetrahydrofolate. 5,10-Methylenetetrahydrofolate + Glycine + H2O <=> Tetrahydrofolate + L-Serine (R00945, EC 2.1.2.1). Catalysed by glycine hydroxymethyltransferase: Trebr_0839.
2. 5,10-Methylenetetrahydrofolate <=> 5,10-Methenyltetrahydrofolate. 5,10-Methylenetetrahydrofolate + NADP+ <=> 5,10-Methenyltetrahydrofolate + NADPH (R01220, EC 1.5.1.5). Catalysed by methylenetetrahydrofolate dehydrogenase (NADP+) / methenyltetrahydrofolate cyclohydrolase: Trebr_0626.
3. 5,10-Methenyltetrahydrofolate <=> 10-Formyltetrahydrofolate. 5,10-Methenyltetrahydrofolate + H2O <=> 10-Formyltetrahydrofolate + H+ (R01655, EC 3.5.4.9). Catalysed by methylenetetrahydrofolate dehydrogenase (NADP+) / methenyltetrahydrofolate cyclohydrolase: Trebr_0626.
4. 10-Formyltetrahydrofolate => Tetrahydrofolate. Reaction R00943.

Further reactions:
- Isochorismate => 2-Succinyl-5-enolpyruvyl-6-hydroxy-3-cyclohexene-1-carboxylate. Isochorismate + 2-Oxoglutarate <=> 2-Succinyl-5-enolpyruvyl-6-hydroxy-3-cyclohexene-1-carboxylate + CO2 (R08165, EC 2.2.1.9). Catalysed by 2-succinyl-5-enolpyruvyl-6-hydroxy-3-cyclohexene-1-carboxylate synthase: Trebr_0443.
- Riboflavin => FMN. ATP + Riboflavin <=> ADP + FMN (R00549, EC 2.7.1.26). Catalysed by riboflavin kinase / FMN adenylyltransferase: Trebr_1967.
- FMN => FAD. ATP + FMN <=> Diphosphate + FAD (R00161, EC 2.7.7.2). Catalysed by riboflavin kinase / FMN adenylyltransferase: Trebr_1967.
- Adenylyl-[sulfur-carrier protein] => Thiocarboxy-[sulfur-carrier protein]. [Enzyme]-S-sulfanylcysteine + Adenylyl-[sulfur-carrier protein] + Reduced acceptor <=> AMP + Thiocarboxy-[sulfur-carrier protein] + [Enzyme]-cysteine + Acceptor (R07461, EC 2.8.1.4). Catalysed by tRNA uracil 4-sulfurtransferase: Trebr_0971.
- L-Tyrosine => Iminoglycine. L-Tyrosine + S-Adenosyl-L-methionine + Reduced acceptor <=> Iminoglycine + 4-Cresol + 5'-Deoxyadenosine + L-Methionine + Acceptor (R10246, EC 4.1.99.19). Catalysed by 2-iminoacetate synthase: Trebr_0662.
- D-Fructose 6-phosphate => D-Mannose 6-phosphate. D-Mannose 6-phosphate <=> D-Fructose 6-phosphate (R00772, EC 5.3.1.8). Catalysed by mannose-6-phosphate isomerase: Trebr_1889.
- 6-(Hydroxymethyl)-7,8-dihydropterin => Dihydropteroate. 6-(Hydroxymethyl)-7,8-dihydropterin + 4-Aminobenzoate <=> Dihydropteroate + H2O (R03066, EC 2.5.1.15). Catalysed by dihydropteroate synthase: Trebr_1164.
- 6-Hydroxymethyl-7,8-dihydropterin diphosphate => Dihydropteroate. 6-Hydroxymethyl-7,8-dihydropterin diphosphate + 4-Aminobenzoate <=> Diphosphate + Dihydropteroate (R03067, EC 2.5.1.15). Catalysed by dihydropteroate synthase: Trebr_1164.
- Dihydropteroate => Dihydrofolate. ATP + Dihydropteroate + L-Glutamate <=> ADP + Orthophosphate + Dihydrofolate (R02237, EC 6.3.2.12, 6.3.2.17). Catalysed by dihydrofolate synthase / folylpolyglutamate synthase: Trebr_1307.
- UDP-glucose => UDP-glucuronate. UDP-glucose + H2O + 2 NAD+ <=> UDP-glucuronate + 2 NADH + 2 H+ (R00286, EC 1.1.1.22). Catalysed by UDPglucose 6-dehydrogenase: Trebr_0291.
- 2-Oxo-3-hydroxy-4-phosphobutanoate <=> O-Phospho-4-hydroxy-L-threonine. O-Phospho-4-hydroxy-L-threonine + 2-Oxoglutarate <=> 2-Oxo-3-hydroxy-4-phosphobutanoate + L-Glutamate (R05085, EC 2.6.1.52). Catalysed by phosphoserine aminotransferase: Trebr_2216.
- Thiamin monophosphate => Thiamine. Thiamin monophosphate + H2O <=> Thiamine + Orthophosphate (R02135, EC 3.1.3.1). Catalysed by alkaline phosphatase: Trebr_2121.
- Thiamine => Thiamin diphosphate. ATP + Thiamine <=> AMP + Thiamin diphosphate (R00619, EC 2.7.6.2). Catalysed by thiamine pyrophosphokinase: Trebr_1372.
- L-Glutamine => Carbamoyl phosphate. 2 ATP + L-Glutamine + HCO3- + H2O <=> 2 ADP + Orthophosphate + L-Glutamate + Carbamoyl phosphate (R00575, EC 6.3.5.5). Catalysed by carbamoyl-phosphate synthase large subunit: Trebr_0248.
- Dethiobiotin => Biotin. Dethiobiotin + Sulfur donor + 2 S-Adenosyl-L-methionine + 2 e- + 2 H+ <=> Biotin + 2 L-Methionine + 2 5'-Deoxyadenosine (R01078, EC 2.8.1.6). Catalysed by biotin synthase: Trebr_0663.
- L-Valine <=> 3-Methyl-2-oxobutanoic acid. L-Valine + 2-Oxoglutarate <=> 3-Methyl-2-oxobutanoic acid + L-Glutamate (R01214, EC 2.6.1.42). Catalysed by branched-chain amino acid aminotransferase: Trebr_0863.
- 3-Aminopropanal => beta-Alanine. 3-Aminopropanal + NAD+ + H2O <=> beta-Alanine + NADH + H+ (R00904, EC 1.2.1.3). Catalysed by aldehyde dehydrogenase (NAD+): Trebr_2411.
- 7,8-Dihydroneopterin 3'-triphosphate => 7,8-Dihydroneopterin. 7,8-Dihydroneopterin 3'-triphosphate + 3 H2O <=> 7,8-Dihydroneopterin + 3 Orthophosphate (R04620, EC 3.1.3.1). Catalysed by alkaline phosphatase: Trebr_2121.
- Phylloquinone => Phylloquinol. Phylloquinone + NADH + H+ <=> Phylloquinol + NAD+ (R03816, EC 1.6.5.2). Catalysed by NAD(P)H dehydrogenase (quinone): Trebr_1004.
- GTP => 7,8-Dihydroneopterin 3'-triphosphate. GTP + H2O <=> 7,8-Dihydroneopterin 3'-triphosphate + Formate (R00424, EC 3.5.4.16). Catalysed by GTP cyclohydrolase IB: Trebr_0627.
- 7,8-Dihydroneopterin 3'-triphosphate => 6-Pyruvoyltetrahydropterin. 7,8-Dihydroneopterin 3'-triphosphate <=> 6-Pyruvoyltetrahydropterin + Triphosphate (R04286, EC 4.2.3.12). Catalysed by 6-pyruvoyltetrahydropterin/6-carboxytetrahydropterin synthase: Trebr_0750.
- Menaquinone => Menaquinol. Menaquinone + H+ + NADH <=> Menaquinol + NAD+ (R02964, EC 1.6.5.2). Catalysed by NAD(P)H dehydrogenase (quinone): Trebr_1004.
- Tetrahydrofolate <=> THF-L-glutamate. ATP + Tetrahydrofolate + L-Glutamate <=> ADP + Orthophosphate + THF-L-glutamate (R00942, EC 6.3.2.17). Catalysed by dihydrofolate synthase / folylpolyglutamate synthase: Trebr_1307.
- Pyridoxal <=> Pyridoxal phosphate. ATP + Pyridoxal <=> ADP + Pyridoxal phosphate (R00174, EC 2.7.1.35). Catalysed by pyridoxine kinase: Trebr_1670.
- L-Methionine => S-Adenosyl-L-methionine. Orthophosphate + Diphosphate + S-Adenosyl-L-methionine <=> ATP + L-Methionine + H2O (R00177, EC 2.5.1.6). Catalysed by S-adenosylmethionine synthetase: Trebr_0348.
- Pyridoxine <=> Pyridoxine phosphate. ATP + Pyridoxine <=> ADP + Pyridoxine phosphate (R01909, EC 2.7.1.35). Catalysed by pyridoxine kinase: Trebr_1670.
- L-Cysteine => [Enzyme]-S-sulfanylcysteine. [Enzyme]-cysteine + L-Cysteine <=> [Enzyme]-S-sulfanylcysteine + L-Alanine (R07460, EC 2.8.1.7). Catalysed by cysteine desulfurase: Trebr_1589, Trebr_1668.
- THF-polyglutamate <=> THF-polyglutamate. ATP + THF-polyglutamate(n) + L-Glutamate <=> ADP + Orthophosphate + THF-polyglutamate(n+1) (R04241, EC 6.3.2.17). Catalysed by dihydrofolate synthase / folylpolyglutamate synthase: Trebr_1307.

Other genes on the map:
- Trebr_1725: 2-amino-4-hydroxy-6-hydroxymethyldihydropteridine diphosphokinase [K00950; EC 2.7.6.3]

Modules complete in this genome:
- Adenine ribonucleotide biosynthesis, IMP => ADP,ATP (M00049)
